Pathway: Homologous recombination - Bacillus cereus Q1
KEGG pathway bcq03440
Organism: Bacillus cereus Q1 (Prokaryotes > Bacteria > Bacilli > Bacillus)
Derived from the reference map by orthology, which does not show that the pathway is active here.
Class: Genetic Information Processing > Replication and repair

Homologous recombination (HR) is essential for the accurate repair of DNA double-strand breaks (DSBs), potentially lethal lesions. HR takes place in the late S-G2 phase of the cell cycle and involves the generation of a single-stranded region of DNA, followed by strand invasion, formation of a Holliday junction, DNA synthesis using the intact strand as a template, branch migration and resolution. It is investigated that RecA/Rad51 family proteins play a central role. The breast cancer susceptibility protein Brca2 and the RecQ helicase BLM (Bloom syndrome mutated) are tumor suppressors that maintain genome integrity, at least in part, through HR.

Genes
* recJ (BCQ_4195): single-stranded-DNA-specific exonuclease [K07462; EC 3.1.-.-]
* recJ (BCQ_4303): single-stranded-DNA-specific exonuclease RecJ [K07462; EC 3.1.-.-]
* ssb (BCQ_2139): single-stranded DNA-binding protein [K03111]
* ssb (BCQ_5323): single-stranded DNA-binding protein [K03111]
* recF (BCQ_0004): DNA replication and repair protein [K03629]
* recO (BCQ_4084): recombination protein O [K03584]
* recR (BCQ_0028): recombination protein [K06187]
* recA (BCQ_3566): recA protein (recombinase A), N-terminal region [K03553]
* polA (BCQ_4390): DNA polymerase I [K02335; EC 2.7.7.7]
* ruvA (BCQ_4207): holliday junction DNA helicase [K03550]
* ruvB (BCQ_4206): holliday junction DNA helicase [K03551; EC 5.6.2.4]
* recG (BCQ_3640): ATP-dependent DNA helicase RecG [K03655; EC 5.6.2.4]
* recD (BCQ_4178): exodeoxyribonuclease V, alpha subunit [K03581; EC 3.1.11.5]
* dnaE (BCQ_4408): DNA polymerase III, alpha subunit [K02337; EC 2.7.7.7]
* polC (BCQ_3602): DNA polymerase III, alpha subunit [K03763; EC 2.7.7.7]
* dnaN (BCQ_0002): DNA polymerase III, beta subunit [K02338; EC 2.7.7.7]
* dnaN-2 (BCQ_2544): dna polymerase iii, beta subunit [K02338; EC 2.7.7.7]
* BCQ_PI001: DNA polymerase III, beta subunit [K02338; EC 2.7.7.7]
* dnaX (BCQ_0025): dna polymerase iii, gamma and tau subunits [K02343; EC 2.7.7.7]
* BCQ_4109: DNA polymerase III, delta subunit [K02340; EC 2.7.7.7]
* holB (BCQ_0038): DNA polymerase III, delta prime subunit [K02341; EC 2.7.7.7]
* dnaE (BCQ_3405): DNA polymerase III, alpha subunit [K02342; EC 2.7.7.7]
* BCQ_PT05: bacteriophage 186 Orf81-like protein [K02342; EC 2.7.7.7]
* priA (BCQ_3653): primosomal protein N` [K04066; EC 5.6.2.4]
